KBase model GCF_001267925.1, a genome-scale metabolic model of Herbaspirillum hiltneri N3: subsystems with one or two reactions
The model file names no subsystems; reactions are grouped by the subsystem or pathway that their identifiers have in BiGG, VMH, KEGG or MetaCyc, so a group may be only a fragment of its pathway.

Biosynthesis of siderophore group nonribosomal peptides
- H2O + Isochorismate -> Pyruvate + 2,3-Dihydroxy-2,3-dihydrobenzoate in the cytosol. Isochorismate pyruvate-hydrolase (EC 3.3.2.1), encoded by F506_RS13730 and F506_RS06920 and F506_RS18710 and F506_RS03845 and F506_RS18700.

Cysteine Metabolism
- H2O + ATP + GTP + Sulfate <-> Phosphate + PPi + GDP + H+ + APS in the cytosol. Sulfate adenyltransferase, encoded by F506_RS15085 and F506_RS15090.
- H2S2O3 + O-Acetyl-L-serine + trdrd -> Acetate + H+ + Sulfite + L-Cysteine + trdox in the cytosol. O3-acetyl-L-serine:thiosulfate 2-amino-2-carboxyethyltransferase (reducing, L-cysteine-forming) (EC 2.5.1.47, 2.5.1.49), encoded by F506_RS00285.

glycerol-3-phosphate to cytochrome bo oxidase electron transfer
- Glycerol-3-phosphate + Ubiquinone-8 -> Glycerone-phosphate + Ubiquinol-8 in the cytosol. sn-glycerol 3-phosphate:ubiquinone-8 oxidoreductase (EC 1.1.5.3, 1.1.99.5), encoded by F506_RS16765 and F506_RS14990.
- Glycerol-3-phosphate + 2-Demethylmenaquinone 8 -> Glycerone-phosphate + 2-Demethylmenaquinol 8 in the cytosol. anaerobic glycerol-3-phosphate dehydrogenase (EC 1.1.5.3, 1.1.99.5), encoded by F506_RS16765 and F506_RS14990.

superpathway of (Kdo)2-lipid A biosynthesis
- D-Arabinose5-phosphate <-> D-Ribulose5-phosphate in the cytosol. D-arabinose-5-phosphate aldose-ketose-isomerase (EC 5.3.1.13), encoded by F506_RS01615.

(aminomethyl)phosphonate degradation
- H2O + PPi -> 2 Phosphate + H+ in the cytosol. diphosphate phosphohydrolase (EC 3.6.1.1), encoded by F506_RS09185.

Lipid A-core biosynthesis (E. coli K-12)
- 3 H+ + kdo2-lipid a + ADP-L-glycero-D-manno-heptose <-> ADP + heptosyl-kdo2-lipidA in the cytosol. heptosyltransferase I (LPS core synthesis) (EC 2.4.-.-), encoded by F506_RS01330.
- ADP-L-glycero-D-manno-heptose + heptosyl-kdo2-lipidA <-> ADP + heptosyl-heptosyl-kdo2-lipidA in the cytosol. heptosyltransferase II (LPS core synthesis) (EC 2.-.-.-), encoded by F506_RS07375.

Polycyclic aromatic hydrocarbon degradation
- NADH + O2 + 2 H+ + 1-Hydroxy-2-naphthoate -> H2O + NAD + CO2 + 1,2-Naphthalenediol in the cytosol. 1-hydroxy-2-naphthoate,NADH:oxygen oxidoreductase (2-hydroxylating, decarboxylating) (EC 1.14.13.1, 1.14.13.135), encoded by F506_RS11305 and F506_RS19600.

Transport, Vacuolar
- H2O [cytosol] -> H2O [extracellular space]. H2Ot5, no gene assigned.
- L-Lysine [cytosol] + H+ [extracellular space] <-> L-Lysine [extracellular space] + H+ [cytosol]. L-lysine transport out via proton antiport reversible, encoded by F506_RS17680.

Inositol phosphate metabolism
- H2O + Inositol 1-phosphate -> Phosphate + L-Inositol in the cytosol. 1D-myo-Inositol 1-phosphate phosphohydrolase (EC 3.1.3.25), encoded by F506_RS14015.
- H2O + Inositol 4-phosphate -> Phosphate + L-Inositol in the cytosol. 1D-myo-Inositol 4-phosphate phosphohydrolase (EC 3.1.3.25), encoded by F506_RS14015.

Purine and Pyrimidine Biosynthesis
- S-Dihydroorotate + Menaquinone 8 -> Orotate + Menaquinol 8 in the cytosol. dihydroorotic acid (menaquinone-8) (EC 1.3.3.1), encoded by F506_RS14310.

Methane metabolism
- H2O + D-fructose-1,6-bisphosphate -> Phosphate + D-fructose-6-phosphate in the cytosol. D-Fructose-1,6-bisphosphate 1-phosphohydrolase (EC 3.1.3.11), encoded by F506_RS07535.
- D-fructose-1,6-bisphosphate <-> Glycerone-phosphate + Glyceraldehyde3-phosphate in the cytosol. D-fructose-1,6-bisphosphate D-glyceraldehyde-3-phosphate-lyase (glycerone-phosphate-forming) (EC 4.1.2.13), encoded by F506_RS06645.

poly(ribitol phosphate) wall teichoic acid biosynthesis I (B. subtilis)
- UDP-N-acetyl-D-mannosamine + Undecaprenyl diphospho N-acetyl-glucosamine <-> UDP + N-Acetyl-beta-D-mannosaminyl-1,4-N-acetyl-D- glucosaminyldiphosphoundecaprenol in the cytosol. UDP-N-acetyl-D-mannosamine:N-acetyl-beta-D-glucosaminyldiphosphoundecaprenol beta-1,4-N-acetylmannosaminyltransferase (EC 2.4.1.187), encoded by F506_RS15425.

Cyanoamino acid metabolism
- L-Glutamate + L-3-Cyanoalanine <-> H2O + gamma-Glutamyl-beta-cyanoalanine in the cytosol. (5-Glutamyl)-peptide:amino-acid 5-glutamyltransferase (EC 2.3.2.2), encoded by F506_RS00160 and F506_RS05280 and F506_RS05310.

Phosphonate and phosphinate metabolism
- H2O + Phosphonoacetaldehyde -> Phosphate + H+ + Acetaldehyde in the cytosol. 2-Phosphonoacetaldehyde phosphonohydrolase (EC 3.11.1.1), encoded by F506_RS12465.

Transport, Outer Membrane Porin
- Nicotinamide ribonucleotide [extracellular space] <-> Nicotinamide ribonucleotide [cytosol]. NMN permease, encoded by F506_RS11370.
- K+ [extracellular space] <-> K+ [cytosol]. Potassium uptake (EC 1.A.1.-.-), encoded by F506_RS08985.

Butirosin and neomycin biosynthesis
- NADH + FMN + 2 H+ -> NAD + FMNH2 in the cytosol. FMNH2:NAD+ oxidoreductase (EC 1.5.1.-, 1.5.1.29, 1.5.1.39), encoded by F506_RS14460.

Teichoic acid biosynthesis
- Isopentenyldiphosphate + all-trans-Hexaprenyl diphosphate -> PPi + H+ + all-trans-Heptaprenyl diphosphate in the cytosol. trans-hexaprenyltranstransferase (EC 2.5.1.-, 2.5.1.30), encoded by F506_RS00650.

superpathway of phospholipid biosynthesis I (bacteria)
- Glycerol-3-phosphate + strcoa -> CoA + 1-octadecanoyl-sn-glycerol 3-phosphate in the cytosol. acyl-CoA:sn-glycerol-3-phosphate 1-O-acyltransferase (EC 2.3.1.15), encoded by F506_RS07040 and F506_RS09315.

Carbon fixation in photosynthetic organisms
- Sedoheptulose 1,7-bisphosphate <-> Glycerone-phosphate + D-Erythrose4-phosphate in the cytosol. Sedoheptulose 1,7-bisphosphate D-glyceraldehyde-3-phosphate-lyase (EC 4.1.2.-, 4.1.2.13), encoded by F506_RS06645.
- D-fructose-6-phosphate + Glyceraldehyde3-phosphate <-> D-Xylulose5-phosphate + D-Erythrose4-phosphate in the cytosol. D-Fructose 6-phosphate:D-glyceraldehyde-3-phosphate glycolaldehyde transferase (EC 2.2.1.1), encoded by F506_RS18645 or F506_RS00970 or F506_RS00965.

Peptidoglycan Metabolism
- ATP + NH3 + Undecaprenyl-diphospho-N-acetylmuramoyl-(N-acetylglucosamine)-L-alanyl-D-glutamyl-L-lysyl-D-alanyl-D-alanine -> ADP + Phosphate + H+ + Undecaprenyl-diphospho-N-acetylmuramoyl-(N-acetylglucosamine)-L-alanyl-D-glutaminyl-L-lysyl-D-alanyl-D-alanine in the cytosol. Undecaprenyl-diphospho-N-acetylmuramoyl-(N-acetylglucosamine)- (EC 6.3.1.2), encoded by F506_RS15240.

Aminobenzoate degradation
- H2O + Benzamide -> NH3 + Benzoate in the cytosol. Acylamide aminohydrolase (EC 3.5.1.4), encoded by F506_RS04845.
- H2O + 4-Nitrophenyl phosphate -> Phosphate + PNP in the cytosol. 4-Nitrophenyl phosphate phosphohydrolase (EC 3.1.3.1, 3.1.3.2, 3.1.3.41), encoded by F506_RS12955 and F506_RS16925.

superoxide radicals degradation
- 2 H+ + 2 O2- -> O2 + H2O2 in the cytosol. Superoxide:superoxide oxidoreductase (EC 1.15.1.1), encoded by F506_RS08000.

superpathway of chorismate metabolism
- H2O + GTP -> Formate + H+ + 7,8-Dihydroneopterin 3'-triphosphate in the cytosol. GTP 7,8-8,9-dihydrolase (EC 3.5.4.16), encoded by F506_RS19560.
- 1-4-Dihydroxy-2-naphthoate + Farnesylfarnesylgeraniol -> CO2 + PPi + 2-Demethylmenaquinol 8 in the cytosol. 1,4-dihydroxy-2-naphthoate octaprenyltransferase (EC 2.5.1.74), no gene assigned.

glucose and glucose-1-phosphate degradation
- H2O + Glucose-1-phosphate -> Phosphate + D-Glucose in the cytosol. D-Glucose-1-phosphate phosphohydrolase (EC 3.1.3.10), encoded by F506_RS16250.

Citric Acid Cycle
- Fumarate + Menaquinol 8 <-> Succinate + Menaquinone 8 in the cytosol. fumarate reductase (EC 1.3.99.1), encoded by F506_RS10805 or (F506_RS10795 and F506_RS10800) or (F506_RS10810 and F506_RS10805).
- Fumarate + 2-Demethylmenaquinol 8 <-> Succinate + 2-Demethylmenaquinone 8 in the cytosol. fumarate reductase (EC 1.3.99.1), encoded by F506_RS10805 or (F506_RS10795 and F506_RS10800) or (F506_RS10810 and F506_RS10805).

Dioxin degradation
- NADH + O2 + 2 H+ + SALC -> H2O + NAD + CO2 + Catechol in the cytosol. salicylate,NADH:oxygen oxidoreductase (1-hydroxylating, decarboxylating) (EC 1.14.13.1), encoded by F506_RS19600 and F506_RS11305.

Oxidoreduction of electron transfer metabolites
- NADH [cytosol] + 4.5 H+ [cytosol] + Ubiquinone-8 [cytosol] <-> NAD [cytosol] + 3.5 H+ [extracellular space] + Ubiquinol-8 [cytosol]. NADH dehydrogenase (ubiquinone-8 & 3.5 protons) (EC 1.6.5.3), encoded by F506_RS16635 and F506_RS16665 and F506_RS16630 and F506_RS16645 and F506_RS16615 and F506_RS16605 and F506_RS16660 and F506_RS16650 and F506_RS16625 and F506_RS16600 and F506_RS16655 and F506_RS16610 and F506_RS16640 and F506_RS16620.

rubber biosynthesis
- Isopentenyldiphosphate + Farnesyldiphosphate -> PPi + H+ + trans,trans,cis-Geranylgeranyl diphosphate in the cytosol. Farnesyl diphosphate:Isopentenyl diphosphate farnesyl cistransferase (EC 2.5.1.-), encoded by F506_RS11680.

Alanine and Aspartate Metabolism
- H2O + FAD + H+ + D-Alanine <-> NH3 + Pyruvate + FADH2 in the cytosol. D-Amino acid dehydrogenase (EC 1.4.99.1), encoded by F506_RS00425 and F506_RS14185 and F506_RS12235 and F506_RS08170 and F506_RS18920 and F506_RS11345.

ATP biosynthesis
- ADP [cytosol] + Phosphate [cytosol] + 4 H+ [extracellular space] <-> H2O [cytosol] + ATP [cytosol] + 3 H+ [cytosol]. F(1)-ATPase (EC 3.6.3.14, 7.1.2.2), encoded by F506_RS03730 and F506_RS03760 and F506_RS03770 and F506_RS03755 and F506_RS03765 and F506_RS03750.

adenosylcobalamin biosynthesis II (aerobic)
- S-Adenosyl-L-methionine + UroporphyrinogenIII <-> S-Adenosyl-homocysteine + H+ + Precorrin 1 in the cytosol. S-adenosyl-L-methionine:uroporphyrinogen-III C-methyltransferase (EC 2.1.1.107), encoded by F506_RS15095.
- S-Adenosyl-L-methionine + Precorrin 1 <-> S-Adenosyl-homocysteine + Precorrin 2 in the cytosol. S-adenosyl-L-methionine:precorrin-1 C-methyltransferase (EC 2.1.1.107), encoded by F506_RS15095.

Butanoate metabolism
- NAD + D-Malate -> NADH + CO2 + Pyruvate in the cytosol. (R)-Malate:NAD+ oxidoreductase (decarboxylating) (EC 1.1.1.83), encoded by F506_RS17330.
- ATP + CoA + Acetoacetate -> PPi + AMP + H+ + Acetoacetyl-CoA in the cytosol. Acetoacetate:CoA ligase (AMP-forming) (EC 6.2.1.16), encoded by F506_RS12165 and F506_RS02120 and F506_RS02350 and F506_RS17580 and F506_RS00225.

Tyrosine metabolism
- 2,4-Dihydroxyhept-2-enedioate -> H2O + 2-Oxohept-3-enedioate in the cytosol. rxn02883 (EC 4.2.1.-), encoded by F506_RS00930.

aerobic respiration I (cytochrome c)
- NADH + H+ + Ubiquinone-8 -> NAD + Ubiquinol-8 in the cytosol. dihydronicotinamide adenine dinucleotide-coenzyme Q reductase (EC 1.6.5.2, 1.6.5.3, 1.6.5.9), encoded by F506_RS16725.
- Succinate + Ubiquinone-8 <-> Fumarate + Ubiquinol-8 in the cytosol. fumarate reductase complex (i.e. FRD, involved in anaerobic respiration, repressed in aerobic respiration) (EC 1.3.5.1, 1.3.99.1), encoded by F506_RS10805 or (F506_RS10795 and F506_RS10800) or (F506_RS10810 and F506_RS10805).

ophiobolin F biosynthesis
- Isopentenyldiphosphate + Geranylgeranyl diphosphate -> PPi + H+ + pendp in the cytosol. geranylgeranyl-diphosphate:isopentenyl-diphosphate transtransferase (EC 2.5.1.81), encoded by F506_RS00650.

enterobacterial common antigen biosynthesis
- UDP-N-acetylglucosamine + Undecaprenylphosphate <-> UMP + Undecaprenyl diphospho N-acetyl-glucosamine in the cytosol. UDP-N-acetyl-D-glucosamine:undecaprenyl-phosphate N-acetyl-D-glucosamine phosphotransferase (EC 2.7.8.33), encoded by F506_RS01320.

Quinone Biosynthesis
- Isopentenyldiphosphate + pendp -> PPi + H+ + all-trans-Hexaprenyl diphosphate in the cytosol. PPTT (EC 2.5.1.-, 2.5.1.33), encoded by F506_RS00650.

pyruvate to cytochrome bo oxidase electron transfer
- H2O + Pyruvate + Ubiquinone-8 -> CO2 + Acetate + Ubiquinol-8 in the cytosol. pyruvic (cytochrome b1) dehydrogenase (EC 1.2.2.2, 1.2.5.1), encoded by F506_RS13145.

long-chain fatty acid activation
- ATP + CoA + ocdca -> PPi + AMP + H+ + strcoa in the cytosol. acyl-coenzyme A ligase (EC 6.2.1.3), encoded by F506_RS12165 and F506_RS02120 and F506_RS02350 and F506_RS17580 and F506_RS00225.
- ATP + CoA + Myristic acid -> PPi + AMP + H+ + Myristoyl-CoA in the cytosol. acyl-coenzyme A ligase (EC 6.2.1.3), encoded by F506_RS02120 and F506_RS12165 and F506_RS02350 and F506_RS17580 and F506_RS00225.

L-valine degradation I
- FADH2 + Methacrylyl-CoA -> FAD + H+ + Isobutyryl-CoA in the cytosol. isobutyryl-CoA dehydrogenase (EC 1.3.8.-), encoded by F506_RS12425 or F506_RS15995.

Valine, leucine, and isoleucine metabolism
- NAD + 3-Hydroxyisobutyrate <-> NADH + H+ + 3-Oxo-2-methylpropanoate in the cytosol. 3-Hydroxy-2-methylpropanoate:NAD+ oxidoreductase (EC 1.1.1.31), encoded by (F506_RS14905 and F506_RS21195) or F506_RS20540.

Carbon fixation pathways in prokaryotes
- Fumarate + FADH2 -> FAD + Succinate + H+ in the cytosol. Succinate:(acceptor) oxidoreductase (EC 1.3.99.1), encoded by F506_RS10795 or F506_RS10800 or (F506_RS10810 and F506_RS10805).

superpathway of cytosolic glycolysis (plants), pyruvate dehydrogenase and TCA cycle
- NAD + CoA + 2-Oxoglutarate <-> NADH + CO2 + Succinyl-CoA in the cytosol. 2-Oxoglutarate dehydrogenase complex (EC 1.2.1.M9, 1.2.4.2, 1.8.1.4), encoded by (F506_RS10825 and F506_RS09975) or F506_RS10835 or F506_RS10830.

Styrene degradation
- H2O + Acrylamide -> NH3 + Acrylate in the cytosol. AMID5 (EC 3.5.1.4), encoded by F506_RS04845.

Carbohydrates and related molecules
- H+ + Tartrate -> CO2 + Glycerate in the cytosol. (R,R)-tartrate carboxy-lyase (D-glycerate-forming) (EC 4.1.1.73), encoded by F506_RS17330.

Nucleotide Metabolism
- AMP + Triphosphate <-> ADP + PPi in the cytosol. adenylate kinase (Inorganic triphosphate), encoded by F506_RS08035.

superpathway of histidine, purine, and pyrimidine biosynthesis
- S-Dihydroorotate + Ubiquinone-8 -> Orotate + Ubiquinol-8 in the cytosol. (S)-dihydroorotate:quinone oxidoreductase (EC 1.3.3.1, 1.3.5.2), encoded by F506_RS14310.

Tryptophan metabolism
- H2O + Indole-3-acetamide -> NH3 + Indoleacetate in the cytosol. Indole-3-acetamide amidohydrolase (EC 3.5.1.4), encoded by F506_RS04845.

Respiration
- NADP + H+ + Reducedferredoxin <-> NADPH + Oxidizedferredoxin in the cytosol. Ferredoxin:NADP+ oxidoreductase (EC 1.18.1.2), encoded by F506_RS17035.

superpathway of purine nucleotides de novo biosynthesis II
- ATP + Formate + GAR -> ADP + Phosphate + H+ + N-Formyl-GAR in the cytosol. glycinamide ribonucleotide transformylase (EC 2.1.2.-), encoded by F506_RS11900.

pentose phosphate pathway (oxidative branch) I
- NADP + D-glucose-6-phosphate <-> NADPH + H+ + 6-phospho-D-glucono-1-5-lactone in the cytosol. D-glucose-6-phosphate:NADP+ 1-oxidoreductase (EC 1.1.1.363, 1.1.1.49), encoded by F506_RS07175 and F506_RS20905.

beta-alanine biosynthesis II
- ATP + CoA + Propionate <-> PPi + AMP + H+ + Propionyl-CoA in the cytosol. Propanoate:CoA ligase (AMP-forming) (EC 6.2.1.1, 6.2.1.17), encoded by F506_RS15185.

Fatty acid activation
- ATP + CoA + octadecenoate -> PPi + AMP + Octadecenoyl-CoA in the cytosol. fatty-acid--CoA ligase (octadecenoate), encoded by F506_RS12165 and F506_RS02120 and F506_RS02350 and F506_RS17580 and F506_RS00225.

Lipids
- 12 NADPH + Acetyl-CoA + 17 H+ + 6 Malonyl-CoA -> 5 H2O + 12 NADP + 7 CoA + 6 CO2 + Myristic acid in the cytosol. b-ketoacyl synthetase (n-C14:0), no gene assigned.

Threonine and Lysine Metabolism
- NADPH + NH3 + 2 H+ + tetrahydrodipicolinate -> NADP + meso-2,6-Diaminopimelate in the cytosol. diaminopimelate dehydrogenase, no gene assigned.

Fatty acid synthesis
- 15 NADPH + Acetyl-CoA + 22 H+ + 8 Malonyl-CoA -> 7 H2O + 15 NADP + 9 CoA + 8 CO2 + octadecenoate in the cytosol. b-ketoacyl synthetase (n-C18:1), no gene assigned.

L-lysine biosynthesis I
- Pyruvate + L-Aspartate4-semialdehyde -> 2 H2O + H+ + Dihydrodipicolinate in the cytosol. L-Aspartate-4-semialdehyde hydro-lyase (adding pyruvate and cyclizing) (EC 4.2.1.52), no gene assigned.

L-leucine degradation I
- NADH + CO2 + Isovaleryl-CoA -> NAD + CoA + 4MOP in the cytosol. 4-methyl-2-oxopentanoate:NAD+ oxidoreductase (CoA-mehtylpropanoylating) (EC 1.2.1.25), no gene assigned.